Butanoate metabolism in Clostridium formicaceticum ATCC 27076
Subsystem of EMBL GEMs Clostridium formicaceticum ATCC 27076, a genome-scale metabolic model of Clostridium formicaceticum ATCC 27076. It holds 6 reactions and 8 genes.
The model file names no subsystems; reactions are grouped by the subsystem or pathway that their identifiers have in BiGG, VMH, KEGG or MetaCyc, so a group may be only a fragment of its pathway.

- Nicotinamide adenine dinucleotide + R R 2 3 Butanediol ⇌ H+ + Nicotinamide adenine dinucleotide - reduced + R Acetoin in the cytosol. R R  butanediol dehydrogenase (EC 1.1.1.4), encoded by WP_070966338.1.
- Nicotinamide adenine dinucleotide + R Acetoin → H+ + Nicotinamide adenine dinucleotide - reduced + Diacetyl in the cytosol. Acetoin dehydrogenase (EC 1.1.1.303), encoded by WP_070963479.1.
- Nicotinamide adenine dinucleotide phosphate + R Acetoin → H+ + Nicotinamide adenine dinucleotide phosphate - reduced + Diacetyl in the cytosol. Acetoin dehydrogenase, encoded by WP_070963479.1.
- ATP + Butyrate (n-C4:0) → ADP + Butanoyl phosphate in the cytosol. Butyrate kinase (EC 2.7.2.7), encoded by WP_070964152.1 or WP_070964730.1 or WP_070972932.1.
- Butanoyl-CoA + Phosphate ⇌ Coenzyme A + Butanoyl phosphate in the cytosol. Phosphate butyryltransferase (EC 2.3.1.19), encoded by WP_070964150.1 or WP_070968052.1.
- CO2 + H2O ⇌ H+ + Bicarbonate in the cytosol. HCO3 equilibration reaction (EC 4.2.1.1), encoded by WP_081562282.1 (can also be spontaneous).